AGORA2 Escherichia coli 101 1: Inositol phosphate metabolism
Organism: Escherichia coli 101 1
11 reactions and 10 genes.

1. 1-Phosphatidyl-1D-Myo-Inositol-3, 4-Bisphosphate 4-Phosphohydrolase (HMR_6549), EC 3.1.3.66
   H2O + 1-phosphatidyl-1D-myo-inositol 3,4-bisphosphate(5-) → 1-phosphatidyl-1D-myo-inositol 3-phosphate(3-) + phosphate  (cytosol)
   Genes: EC1011_RS12065
   Rhea 17196; KEGG R07299

2. Inositol-1, 4, 5-Trisphosphate 3-Kinase (MI145PK)
   ATP + 1D-myo-inositol 1,4,5-trisphosphate(6-) → ADP + H+ + 1D-myo-inositol 1,3,4,5-tetrakisphosphate(8-)  (cytosol)
   Genes: WP_000570538.1 or EC1011_RS16895
   MetaNetX MNXR101564

3. Inositol-1, 3, 4, 5-Trisphosphate 5-Phosphatase (MI1345PP)
   H2O + 1D-myo-inositol 1,3,4,5-tetrakisphosphate(8-) → 1D-myo-inositol 1,3,4-trisphosphate(6-) + phosphate  (cytosol)
   Genes: WP_000589409.1
   MetaNetX MNXR100889

4. Inositol-1, 4, 5-Trisphosphate 5-Phosphatase (MI145PP)
   H2O + 1D-myo-inositol 1,4,5-trisphosphate(6-) → (1R,2R,3R,4R,5R,6S)-2,3,5,6-tetrahydroxy-4-(phosphonatooxy)cyclohexyl phosphate + phosphate  (cytosol)
   Genes: WP_000589409.1
   MetaNetX MNXR101565

5. Myo-Inositol 1-Phosphatase (MI1PP), EC 3.1.3.25
   H2O + 1D-myo-inositol 1-phosphate(2-) → myo-inositol + phosphate  (cytosol)
   Genes: EC1011_RS10725
   Rhea 27673; KEGG R01185; MetaNetX MNXR101570

6. Inositol-3, 4-Bisphosphate 4-Phosphatase (MI34PP), EC 3.1.3.66
   H2O + 1D-myo-Inositol 3,4-bisphosphate → 1D-myo-inositol 3-phosphate(2-) + phosphate  (cytosol)
   Genes: EC1011_RS12065
   MetaNetX MNXR100776

7. Myo-Inositol 3-Phosphatase (MI3PP), EC 3.1.3.25
   H2O + 1D-myo-inositol 3-phosphate(2-) → myo-inositol + phosphate  (cytosol)
   Genes: EC1011_RS10725
   Rhea 30742; KEGG R01187; MetaNetX MNXR101574

8. Myo-Inositol 4-Phosphatase (MI4PP), EC 3.1.3.25
   H2O + 1D-myo-inositol 4-phosphate(2-) → myo-inositol + phosphate  (cytosol)
   Genes: EC1011_RS10725
   Rhea 30738; KEGG R01186; MetaNetX MNXR101579

9. myo-Inositol-hexakisphosphate 6-phosphohydrolase (MINOHPPH)
   H2O + myo-inositol hexakisphosphate(12-) ⇌ myo-inositol 1,3,4,5,6-pentakisphosphate(10-) + phosphate  (cytosol)
   Genes: WP_001132955.1 or EC1011_RS19775

10. Phosphatidylinositol-3,4,5-trisphosphate 3-phosphohydrolase (PITPPH)
   H2O + 1-phosphatidyl-1D-myo-inositol 3,4,5-trisphosphate(7-) ⇌ phosphatidylinositol 4,5-bisphosphate + phosphate  (cytosol)
   Genes: WP_000491472.1

11. ATP:1-phosphatidyl-1D-myo-inositol-4-phosphate 5-phosphotransferase (PMIPPT)
   ATP + 1-phosphatidyl-1D-myo-inositol 4-phosphate(3-) ⇌ ADP + H+ + phosphatidylinositol 4,5-bisphosphate  (cytosol)
   Genes: WP_000193393.1 or WP_000818618.1

Genes: EC1011_RS12065, WP_000589409.1, WP_000570538.1, EC1011_RS16895, EC1011_RS10725, WP_001132955.1, EC1011_RS19775, WP_000491472.1, WP_000193393.1, WP_000818618.1